One subsystem of B_wexlerae (DriesClose/Validation-PaRMMoSaHN), a genome-scale metabolic model of an organism or community that the file does not name: 4 reactions and 2 genes.

1. L-Glutamate:ammonia ligase (ADP-forming), EC 6.3.1.2
   NH3 + ATP + L-Glutamate -> Phosphate + H+ + ADP + L-Glutamine  (cytosol)
   Genes: KMAKEL_01125

2. L-Aspartate ammonia-lyase, EC 4.3.1.1
   L-Aspartate -> NH3 + Fumarate  (cytosol)
   Genes: KMAKEL_05965

3. glutamine synthetase, putative, EC 6.3.1.2
   NH3 + ATP + Undecaprenyl-diphospho-N-acetylmuramoyl-(N-acetylglucosamine)-L-alanyl-D-glutamyl-L-lysyl-D-alanyl-D-alanine -> Phosphate + H+ + ADP + Undecaprenyl-diphospho-N-acetylmuramoyl-(N-acetylglucosamine)-L-alanyl-D-glutaminyl-L-lysyl-D-alanyl-D-alanine  (cytosol)
   Genes: KMAKEL_01125

4. glutamine synthetase, putative, EC 6.3.1.2
   NH3 + ATP + Undecaprenyl-diphospho-N-acetylmuramoyl--N-acetylglucosamine-L-ala-D-glu-meso-2-6-diaminopimeloyl-D-ala-D-ala -> Phosphate + H+ + ADP + Undecaprenyl-diphospho-N-acetylmuramoyl-(N-acetylglucosamine)-L-alanyl-D-glutaminyl-meso-2,6-diaminopimeloyl-D-alanyl-D-alanine  (cytosol)
   Genes: KMAKEL_01125

Subsystem: L-aspartate degradation III (anaerobic)